Ubiquinone and other terpenoid-quinone biosynthesis in Escherichia coli DEC4F
Subsystem of AGORA2 Escherichia coli DEC4F, a genome-scale metabolic model of Escherichia coli DEC4F, version 2.01. It holds 28 reactions and 18 genes.

- 2-Octaprenyl-3-methyl-6-methoxy-1,4-benzoquinone + NADPH + O2 → H2O + NADP+ + 2-Octaprenyl-3-methyl-5-hydroxy-6-methoxy-1,4-benzoquinone in the cytosol. oxidoreductase (EC 1.14.13.-), encoded by 868154.3.554_16.peg.
- S-Adenosyl-L-methionine + 2-Octaprenyl-3-methyl-5-hydroxy-6-methoxy-1,4-benzoquinone ⇌ S-Adenosyl-L-homocysteine + Ubiquinone-8 in the cytosol. 3-demethylubiquinone-9 3-o-methyltransferase (EC 2.1.1.64), encoded by 868154.3.2959_11.peg or 868154.3.2959_11.peg.
- S-Adenosyl-L-homocysteine + Menaquinol 7 + NADP+ → 2-Demethylmenaquinone 7 + S-Adenosyl-L-methionine + NADPH in the cytosol. S-adenosylmethione,2-demthylmenaquinone methyltransferase (menaquinone 7), no gene assigned.
- 2-Demethylmenaquinone 7 + CO2 + NADH + Diphosphate → 1,4-Dihydroxy-2-naphthoate + all-trans-Heptaprenyl diphosphate + NAD+ in the cytosol. 1,4-dihydroxy-2-naphthoate polyprenyltransferase (EC 2.5.1.74), no gene assigned.
- 1,4-Dihydroxy-2-naphthoate + Phytyl diphosphate ⇌ CO2 + Demethylphylloquinone + H+ + Diphosphate in the cytosol. 1,4-dihydroxy-2-naphthoate octaprenyltransferase (EC 2.5.1.74), encoded by WP_001308187.1.
- 1,4-Dihydroxy-2-naphthoate + all-trans-Octaprenyl diphosphate → 2-Demethylmenaquinone 8 + CO2 + H+ + Diphosphate in the cytosol. 1,4-dihydroxy-2-naphthoate octaprenyltransferase, encoded by 868154.3.4655.peg.
- 2-Demethylmenaquinone 8 + S-Adenosyl-L-methionine ⇌ S-Adenosyl-L-homocysteine + H+ + Menaquinone 8 in the cytosol. S-adenosylmethione:2-demthylmenaquinone methyltransferase (menaquinone 8), encoded by 868154.3.5383.peg.
- 1,4-Dihydroxy-2-naphthoate + H+ + all-trans-Octaprenyl diphosphate → 2-Demethylmenaquinol 8 + CO2 + Diphosphate in the cytosol. 1,4-dihydroxy-2-naphthoate octaprenyltransferase (EC 2.5.1.74), encoded by WP_001308187.1.
- 2-Demethylmenaquinol 8 + S-Adenosyl-L-methionine → S-Adenosyl-L-homocysteine + H+ + Menaquinol 8 in the cytosol. S-adenosylmethione:2-demthylmenaquinole methyltransferase (menaquinone 8) (EC 2.1.1.163), no gene assigned.
- 2-Octaprenyl-3-methyl-5-hydroxy-6-methoxy-1,4-benzoquinol + S-Adenosyl-L-methionine → S-Adenosyl-L-homocysteine + H+ + Ubiquinol-8 in the cytosol. 3-Dimethylubiquinonol 3-methyltransferase (EC 2.1.1.64), no gene assigned.
- 2-Octaprenyl-6-hydroxyphenol + S-Adenosyl-L-methionine → 2-Octaprenyl-6-methoxyphenol + S-Adenosyl-L-homocysteine + H+ in the cytosol. 2-octaprenyl-6-hydroxyphenol methylase (EC 2.1.1.222, 2.1.1.64), encoded by 868154.3.2959_11.peg or 868154.3.2959_11.peg.
- 2-Octaprenyl-6-methoxyphenol + O2 → 2-Octaprenyl-6-methoxy-1,4-benzoquinone + H2O in the cytosol. 2-octaprenyl-6-methoxyphenol hydroxylase (EC 1.14.13.-), encoded by 868154.3.3629.peg.
- 2-Octaprenyl-6-methoxyphenol + 2 ATP + 3 H2O + NAD+ → 2-Octaprenyl-6-methoxy-1,4-benzoquinol + 2 ADP + 3 H+ + NADH + 2 phosphate in the cytosol. 2-octaprenyl-6-methoxyphenol hydroxylase (anaerobic) (EC 1.14.13.-), no gene assigned.
- 2-Octaprenyl-6-methoxy-1,4-benzoquinol + S-Adenosyl-L-methionine → 2-Octaprenyl-3-methyl-6-methoxy- 1,4-benzoquinol + S-Adenosyl-L-homocysteine + H+ in the cytosol. 2-Octaprenyl-6-methoxy-benzoquinol methylase (EC 2.1.1.201), no gene assigned.
- 2-Octaprenyl-3-methyl-6-methoxy- 1,4-benzoquinol + 2 ATP + 3 H2O + NAD+ → 2-Octaprenyl-3-methyl-5-hydroxy-6-methoxy-1,4-benzoquinol + 2 ADP + 3 H+ + NADH + 2 phosphate in the cytosol. 2-Octaprenyl-3-methyl-6-methoxy-1,4-benzoquinol hydroxylase (anaerobic) (EC 1.14.13.-), no gene assigned.
- chorismate → 4-hydroxybenzoate + Pyruvate in the cytosol. Chorismate pyruvate lyase (EC 4.1.3.40), encoded by 868154.3.4785_1.peg.
- 4-hydroxybenzoate + all-trans-Octaprenyl diphosphate → 3-Octaprenyl-4-hydroxybenzoate + Diphosphate in the cytosol. Hydroxybenzoate octaprenyltransferase (EC 2.5.1.39), encoded by 868154.3.4786_4.peg.
- 3-Octaprenyl-4-hydroxybenzoate + H+ → 2-Octaprenylphenol + CO2 in the cytosol. Octaprenyl-hydroxybenzoate decarboxylase (EC 4.1.1.-), encoded by 868154.3.5391_6.peg.
- 2-Octaprenylphenol + 2 ATP + 3 H2O + NAD+ → 2-Octaprenyl-6-hydroxyphenol + 2 ADP + 3 H+ + NADH + 2 phosphate in the cytosol. 2-Octaprenylphenol hydroxylase (anaerobic), no gene assigned.
- 2-Oxoglutarate + H+ + Isochorismate ⇌ 2-Succinyl-6-hydroxy-2,4-cyclohexadiene-1-carboxylate + CO2 + Pyruvate in the cytosol. 2 succinyl 6 hydroxy 2 4 cyclohexadiene 1 carboxylate synthase (EC 4.2.99.20, 2.2.1.9), no gene assigned.
- 2-Succinyl-6-hydroxy-2,4-cyclohexadiene-1-carboxylate → H2O + o-Succinylbenzoate in the cytosol. O-succinylbenzoate-CoA synthase (EC 4.2.1.-), encoded by 868154.3.2993.peg.
- ATP + CoA + o-Succinylbenzoate → AMP + Diphosphate + O-Succinylbenzoyl-CoA in the cytosol. o-succinylbenzoate-CoA ligase (EC 6.2.1.26), encoded by 868154.3.2992.peg.
- H+ + O-Succinylbenzoyl-CoA → 1,4-Dihydroxy-2-naphthoyl-CoA + H2O in the cytosol. 1,4-dihydroxy-2-naphthoyl-CoA synthase, encoded by BC56_RS11575.
- 1,4-Dihydroxy-2-naphthoyl-CoA + H2O → CoA + 1,4-Dihydroxy-2-naphthoate + H+ in the cytosol. 1,4-dihydroxy-2-naphthoyl-CoA hydrolase, encoded by 868154.3.2254.peg.
- O-Succinylbenzoyl-CoA → CoA + 1,4-Dihydroxy-2-naphthoate in the cytosol. naphthoate synthase (EC 4.1.3.36), encoded by 868154.3.2994.peg.
- chorismate ⇌ Isochorismate in the cytosol. isochorismate synthase (EC 5.4.99.6), encoded by 868154.3.479.peg or 868154.3.2997.peg.
- 2-Oxoglutarate + H+ + Isochorismate → 2-Succinyl-5-enolpyruvyl-6-hydroxy-3-cyclohexene-1-carboxylate + CO2 in the cytosol. 2-succinyl-5-enolpyruvyl-6-hydroxy-3-cyclohexene-1-carboxylic-acid synthase (EC 2.2.1.9), encoded by 868154.3.2996.peg.
- 2-Succinyl-5-enolpyruvyl-6-hydroxy-3-cyclohexene-1-carboxylate → 2-Succinyl-6-hydroxy-2,4-cyclohexadiene-1-carboxylate + Pyruvate in the cytosol. 2-succinyl-6-hydroxy-2,4-cyclohexadiene-1-carboxylate synthase (EC 4.2.99.20), encoded by 868154.3.2995.peg.